# Arginine and proline metabolism - Lysinibacillus sp. PLM2
KEGG pathway lyp00330
Organism: Lysinibacillus sp. PLM2 (Prokaryotes > Bacteria > Bacilli > Lysinibacillus)
Genes are placed on KEGG's reference pathway by orthology. The organism may not use every step.
Class: Metabolism > Amino acid metabolism

[Proline metabolism (module M00972, complete in this genome)]
Step 1: L-Ornithine <=> L-Glutamate 5-semialdehyde. L-Ornithine + 2-Oxoglutarate <=> L-Glutamate 5-semialdehyde + L-Glutamate (R00667, EC 2.6.1.13). Catalysed by ornithine--oxo-acid transaminase: rocD (MTP04_01330).
Step 2: L-Glutamate 5-semialdehyde <=> (S)-1-Pyrroline-5-carboxylate. L-Glutamate 5-semialdehyde <=> (S)-1-Pyrroline-5-carboxylate + H2O (R03314). Non-enzymatic.
Step 3: (S)-1-Pyrroline-5-carboxylate <=> L-Proline. L-Proline + NAD+ <=> (S)-1-Pyrroline-5-carboxylate + NADH + H+ (R01248, EC 1.5.1.2). Catalysed by pyrroline-5-carboxylate reductase: proI (MTP04_21090). Alternatively: L-Proline + NADP+ <=> (S)-1-Pyrroline-5-carboxylate + NADPH + H+ (R01251, EC 1.5.1.2). Catalysed by pyrroline-5-carboxylate reductase: proI.
Step 4: L-Proline => (S)-1-Pyrroline-5-carboxylate. L-Proline + Quinone <=> (S)-1-Pyrroline-5-carboxylate + Hydroquinone (R01253, EC 1.5.5.2). Catalysed by proline dehydrogenase: MTP04_34580.

[Proline biosynthesis, glutamate => proline (module M00015, complete in this genome)]
Step 1: L-Glutamate => L-Glutamyl 5-phosphate. ATP + L-Glutamate <=> ADP + L-Glutamyl 5-phosphate (R00239, EC 2.7.2.11). Catalysed by glutamate 5-kinase: proB (MTP04_20940).
Step 2: L-Glutamyl 5-phosphate => L-Glutamate 5-semialdehyde. L-Glutamate 5-semialdehyde + Orthophosphate + NADP+ <=> L-Glutamyl 5-phosphate + NADPH + H+ (R03313, EC 1.2.1.41). Catalysed by glutamate-5-semialdehyde dehydrogenase: proA (MTP04_20950).
Step 3: L-Glutamate 5-semialdehyde <=> (S)-1-Pyrroline-5-carboxylate. L-Glutamate 5-semialdehyde <=> (S)-1-Pyrroline-5-carboxylate + H2O (R03314). Non-enzymatic.
Step 4: (S)-1-Pyrroline-5-carboxylate <=> L-Proline. Reaction R01251 (proI), as in step 3 of module M00972.

[Polyamine biosynthesis, arginine => agmatine => putrescine => spermidine (module M00133, partly present)]
Step 1: L-Arginine => Agmatine. L-Arginine <=> Agmatine + CO2 (R00566, EC 4.1.1.19). Catalysed by arginine decarboxylase: cad (MTP04_11240).
Step 2: Agmatine => Putrescine. Agmatine + H2O <=> Putrescine + Urea (R01157, EC 3.5.3.11). Catalysed by agmatinase: speB (MTP04_06960).
Step 3: New starting compound: S-Adenosyl-L-methionine => S-Adenosylmethioninamine. Reaction R00178. No gene is listed for this step.
Step 4: S-Adenosylmethioninamine + Putrescine => Spermidine. Reaction R01920. No gene is listed for this step.

[Further reactions]
- N4-Acetylaminobutanal => 4-Acetamidobutanoate. N4-Acetylaminobutanal + NAD+ + H2O <=> 4-Acetamidobutanoate + NADH + H+ (R05050, EC 1.2.1.3). Catalysed by aldehyde dehydrogenase (NAD+): MTP04_08020.
- L-Glutamate 5-semialdehyde => L-Glutamate. L-Glutamate 5-semialdehyde + NADP+ + H2O <=> L-Glutamate + NADPH + H+ (R13148, EC 1.2.1.88). Catalysed by 1-pyrroline-5-carboxylate dehydrogenase: pruA (MTP04_20360), rocA (MTP04_28290).
- L-Arginine => L-Ornithine. L-Arginine + H2O <=> L-Ornithine + Urea (R00551, EC 3.5.3.1). Catalysed by arginase: MTP04_37420.
- N(omega)-Hydroxyarginine => Nitric oxide. 2 N(omega)-Hydroxyarginine + Reduced flavodoxin + 2 Oxygen <=> 2 L-Citrulline + 2 Nitric oxide + Oxidized flavodoxin + 2 H2O (R11713, EC 1.14.14.47). Catalysed by nitric-oxide synthase, bacterial: nos (MTP04_01200).
- 4-Guanidinobutanamide => 4-Guanidinobutanoate. 4-Guanidinobutanamide + H2O <=> 4-Guanidinobutanoate + Ammonia (R03180, EC 3.5.1.4). Catalysed by amidase: MTP04_03580.
- L-Arginine => N(omega)-Hydroxyarginine. 2 L-Arginine + 2 Reduced flavodoxin + 2 Oxygen <=> 2 N(omega)-Hydroxyarginine + 2 Oxidized flavodoxin + 2 H2O (R11712, EC 1.14.14.47). Catalysed by nitric-oxide synthase, bacterial: nos.
- 4-Aminobutyraldehyde => 4-Aminobutanoate. 4-Aminobutyraldehyde + NADP+ + H2O <=> 4-Aminobutanoate + NADPH + H+ (R01986, EC 1.2.1.3). Catalysed by aldehyde dehydrogenase (NAD+): MTP04_08020.
- 4-Aminobutyraldehyde => 4-Aminobutanoate. 4-Aminobutyraldehyde + NAD+ + H2O <=> 4-Aminobutanoate + NADH + H+ (R02549, EC 1.2.1.3). Catalysed by aldehyde dehydrogenase (NAD+): MTP04_08020.
- Carboxyspermidine => Spermidine. Carboxyspermidine <=> Spermidine + CO2 (R09081, EC 4.1.1.96). Catalysed by carboxynorspermidine decarboxylase: MTP04_32100.
- L-Glutamate 5-semialdehyde => L-Glutamate. L-Glutamate 5-semialdehyde + NAD+ + H2O <=> L-Glutamate + NADH + H+ (R00245, EC 1.2.1.88). Catalysed by 1-pyrroline-5-carboxylate dehydrogenase: pruA, rocA.
- (S)-1-Pyrroline-5-carboxylate => L-Glutamate. (S)-1-Pyrroline-5-carboxylate + NAD+ + 2 H2O <=> L-Glutamate + NADH + H+ (R00707, EC 1.2.1.88). Catalysed by 1-pyrroline-5-carboxylate dehydrogenase: pruA, rocA.
- L-Proline => Hydroxyproline. L-Proline + 2-Oxoglutarate + Oxygen <=> Hydroxyproline + Succinate + CO2 (R01252, EC 1.14.11.2). Catalysed by prolyl 4-hydroxylase: MTP04_29060.
- L-1-Pyrroline-3-hydroxy-5-carboxylate => Hydroxyproline. Hydroxyproline + NAD+ <=> L-1-Pyrroline-3-hydroxy-5-carboxylate + NADH + H+ (R03291, EC 1.5.1.2). Catalysed by pyrroline-5-carboxylate reductase: proI.
- L-1-Pyrroline-3-hydroxy-5-carboxylate => Hydroxyproline. Hydroxyproline + NADP+ <=> L-1-Pyrroline-3-hydroxy-5-carboxylate + NADPH + H+ (R03293, EC 1.5.1.2). Catalysed by pyrroline-5-carboxylate reductase: proI.
- L-4-Hydroxyglutamate semialdehyde => L-erythro-4-Hydroxyglutamate. L-erythro-4-Hydroxyglutamate + NADH + H+ <=> L-4-Hydroxyglutamate semialdehyde + NAD+ + H2O (R05051, EC 1.2.1.88). Catalysed by 1-pyrroline-5-carboxylate dehydrogenase: pruA, rocA.
- L-erythro-4-Hydroxyglutamate => (4R)-4-Hydroxy-2-oxoglutarate. L-erythro-4-Hydroxyglutamate + 2-Oxoglutarate <=> (4R)-4-Hydroxy-2-oxoglutarate + L-Glutamate (R05052, EC 2.6.1.1). Catalysed by aspartate aminotransferase: aspB_1 (MTP04_15490).
- L-erythro-4-Hydroxyglutamate => (4R)-4-Hydroxy-2-oxoglutarate. D-Aspartate + (4R)-4-Hydroxy-2-oxoglutarate <=> Oxaloacetate + L-erythro-4-Hydroxyglutamate (R05053, EC 2.6.1.21). Catalysed by D-alanine transaminase: dat (MTP04_27890).
- L-1-Pyrroline-3-hydroxy-5-carboxylate => L-erythro-4-Hydroxyglutamate. L-1-Pyrroline-3-hydroxy-5-carboxylate + NAD+ + 2 H2O <=> L-erythro-4-Hydroxyglutamate + NADH + H+ (R04444, EC 1.2.1.88). Catalysed by 1-pyrroline-5-carboxylate dehydrogenase: pruA, rocA.
- L-1-Pyrroline-3-hydroxy-5-carboxylate => L-erythro-4-Hydroxyglutamate. L-1-Pyrroline-3-hydroxy-5-carboxylate + NADP+ + 2 H2O <=> L-erythro-4-Hydroxyglutamate + NADPH + H+ (R04445, EC 1.2.1.88). Catalysed by 1-pyrroline-5-carboxylate dehydrogenase: pruA, rocA.
- Carboxynorspermidine => Norspermidine. Carboxynorspermidine <=> Norspermidine + CO2 (R09082, EC 4.1.1.96). Catalysed by carboxynorspermidine decarboxylase: MTP04_32100.

[Modules complete in this genome]
- Proline biosynthesis, glutamate => proline (M00015)
- Proline degradation, proline => glutamate (M00970)
- Proline metabolism (M00972)
